Generated by homology with MetaCyc database (JunGeng/Microbiota-D3): L-lysine fermentation to acetate and butanoate
Organism: Streptococcus vestibularis ATCC 49124
3 reactions and 3 genes.

- 2 acetyl-CoA <=> acetoacetyl-CoA + CoA in the system. acetyl-CoA C-acetyltransferase;acetoacetyl-CoA thiolase;acetyl-CoA acetyltransferase;acetoacetyl-CoA beta-ketothiolase (EC 2.3.1.9), encoded by WP_003097627.1. Rhea 21039; KEGG R00238.
- acetate + ATP <=> acetyl phosphate + ADP in the system. acetate kinase (EC 2.7.2.1), encoded by WP_003095894.1. Rhea 11355; KEGG R00315.
- acetyl-CoA + phosphate <=> acetyl phosphate + CoA in the system. phosphate acetyltransferase;phosphotransacetylase (EC 2.3.1.8), encoded by WP_003096587.1. Rhea 19524; KEGG R00230.

Genes: WP_003097627.1, WP_003095894.1, WP_003096587.1